Model Exported from COBRA Toolbox (emilpaulitz/PCM): MetaCyc:glycolysis II (from fructose 6-phosphate)
Organism: an organism or community that the file does not name
28 reactions and 17 genes.

1. Pyr kinase (PyrK_h_EXP_1), EC 2.7.1.40
   Adenosine 5-diphosphate + Phosphoenolpyruvate + H+, proton + 0.00452863 prot_G00051 + 0.00474052 prot_G00692 => Adenosine 5-triphosphate + Pyruvate  (chloroplast)
   Genes: ATSah_0_1G38900 and ATSah_0_3G32110

2. ATP:pyruvate,water phosphotransferase (R00199), EC 2.7.9.2
   H2O, water + Adenosine 5-triphosphate + Pyruvate + 0.447002 prot_standard => Adenosine 5-monophosphate + Orthophosphate + Phosphoenolpyruvate + 2 H+, proton  (chloroplast)
   Note: Evidence and GPR from Uniprot or BRENDA

3. Pyr kinase (PyrK_h_EXP_2), EC 2.7.1.40
   Adenosine 5-diphosphate + Phosphoenolpyruvate + H+, proton + 0.00474052 prot_G00692 + 0.00459929 prot_G01208 => Adenosine 5-triphosphate + Pyruvate  (chloroplast)
   Genes: ATSah_0_3G32110 and ATSah_0_5G51280

4. ATP:D-fructose-6-phosphate 1-phosphotransferase (R00756_EXP_1), EC 2.7.1.11
   Adenosine 5-triphosphate + H+, proton + D-Fructose 6-phosphate + 0.447199 prot_G00619 => Adenosine 5-diphosphate + Fructose 1,6-bisphosphate  (chloroplast)
   Genes: ATSah_0_2G23520

5. ATP:3-phospho-D-glycerate 1-phosphotransferase (reversible) (R01512_REV_EXP_1), EC 2.7.2.3
   Adenosine 5-diphosphate + 3-Phospho-D-glyceroyl phosphate + 0.00435667 prot_G00035 => Adenosine 5-triphosphate + 3-Phosphoglycerate  (chloroplast)
   Genes: ATSah_0_1G50630

6. ATP:D-fructose-6-phosphate 1-phosphotransferase (R00756_EXP_2), EC 2.7.1.11
   Adenosine 5-triphosphate + H+, proton + D-Fructose 6-phosphate + 0.226574 prot_G01478 => Adenosine 5-diphosphate + Fructose 1,6-bisphosphate  (chloroplast)
   Genes: ATSah_0_5G59770

7. ATP:3-phospho-D-glycerate 1-phosphotransferase (reversible) (R01512_REV_EXP_2), EC 2.7.2.3
   Adenosine 5-diphosphate + 3-Phospho-D-glyceroyl phosphate + 0.00436922 prot_G00665 => Adenosine 5-triphosphate + 3-Phosphoglycerate  (chloroplast)
   Genes: ATSah_0_3G21620

8. ATP:3-phospho-D-glycerate 1-phosphotransferase (R01512_EXP_1), EC 2.7.2.3
   Adenosine 5-triphosphate + 3-Phosphoglycerate + 0.135432 prot_G00035 => Adenosine 5-diphosphate + 3-Phospho-D-glyceroyl phosphate  (chloroplast)
   Genes: ATSah_0_1G50630

9. D-glyceraldehyde-3-phosphate:NAD+ oxidoreductase (phosphorylating) (reversible) (R01061_REV_EXP_1), EC 1.2.1.12, 1.2.1.59
   NADH + H+, proton + 3-Phospho-D-glyceroyl phosphate + 0.140781 prot_G00286 => Orthophosphate + Glyceraldehyde 3-phosphate + NAD+  (chloroplast)
   Genes: ATSah_0_1G25000

10. D-glyceraldehyde-3-phosphate aldose-ketose-isomerase (R01015), EC 5.3.1.1
   Glyceraldehyde 3-phosphate + 0.00227585 prot_G00517 => glycerone phosphate  (chloroplast)
   Genes: ATSah_0_2G22400

11. D-glyceraldehyde-3-phosphate aldose-ketose-isomerase (reversible) (R01015_REV), EC 5.3.1.1
   glycerone phosphate + 0.00710571 prot_G00517 => Glyceraldehyde 3-phosphate  (chloroplast)
   Genes: ATSah_0_2G22400

12. D-glyceraldehyde-3-phosphate:NAD+ oxidoreductase (phosphorylating) (R01061_EXP_1), EC 1.2.1.12, 1.2.1.59
   Orthophosphate + Glyceraldehyde 3-phosphate + NAD+ + 0.0862986 prot_G00286 => NADH + H+, proton + 3-Phospho-D-glyceroyl phosphate  (chloroplast)
   Genes: ATSah_0_1G25000

13. D-glyceraldehyde-3-phosphate:NAD+ oxidoreductase (phosphorylating) (reversible) (R01061_REV_EXP_2), EC 1.2.1.12, 1.2.1.59
   NADH + H+, proton + 3-Phospho-D-glyceroyl phosphate + 0.140475 prot_G00223 => Orthophosphate + Glyceraldehyde 3-phosphate + NAD+  (chloroplast)
   Genes: ATSah_0_1G71350

14. D-glyceraldehyde-3-phosphate:NAD+ oxidoreductase (phosphorylating) (R01061_EXP_2), EC 1.2.1.12, 1.2.1.59
   Orthophosphate + Glyceraldehyde 3-phosphate + NAD+ + 0.0861111 prot_G00223 => NADH + H+, proton + 3-Phospho-D-glyceroyl phosphate  (chloroplast)
   Genes: ATSah_0_1G71350

15. D-fructose-1,6-bisphosphate D-glyceraldehyde-3-phosphate-lyase (glycerone-phosphate-forming) (reversible) (R01068_REV_EXP_1), EC 4.1.2.13
   4 H+, proton + glycerone phosphate + Glyceraldehyde 3-phosphate + 1.22417 prot_G00412 => Fructose 1,6-bisphosphate  (chloroplast)
   Genes: ATSah_0_2G11560

16. D-Fructose-1,6-bisphosphate 1-phosphohydrolase (R00762), EC 3.1.3.11
   H2O, water + Fructose 1,6-bisphosphate + 4.18011 prot_G00876 => Orthophosphate + 2 H+, proton + D-Fructose 6-phosphate  (chloroplast)
   Genes: ATSah_0_3G49330

17. D-fructose-1,6-bisphosphate D-glyceraldehyde-3-phosphate-lyase (glycerone-phosphate-forming) (reversible) (R01068_REV_EXP_2), EC 4.1.2.13
   4 H+, proton + glycerone phosphate + Glyceraldehyde 3-phosphate + 1.24014 prot_G00443 => Fructose 1,6-bisphosphate  (chloroplast)
   Genes: ATSah_0_2G22560

18. D-fructose-1,6-bisphosphate D-glyceraldehyde-3-phosphate-lyase (glycerone-phosphate-forming) (R01068_EXP_1), EC 4.1.2.13
   Fructose 1,6-bisphosphate + 0.151835 prot_G00412 => 4 H+, proton + glycerone phosphate + Glyceraldehyde 3-phosphate  (chloroplast)
   Genes: ATSah_0_2G11560

19. D-fructose-1,6-bisphosphate D-glyceraldehyde-3-phosphate-lyase (glycerone-phosphate-forming) (reversible) (R01068_REV_EXP_3), EC 4.1.2.13
   4 H+, proton + glycerone phosphate + Glyceraldehyde 3-phosphate + 1.24323 prot_G01089 => Fructose 1,6-bisphosphate  (chloroplast)
   Genes: ATSah_0_4G47090

20. D-fructose-1,6-bisphosphate D-glyceraldehyde-3-phosphate-lyase (glycerone-phosphate-forming) (R01068_EXP_2), EC 4.1.2.13
   Fructose 1,6-bisphosphate + 0.153816 prot_G00443 => 4 H+, proton + glycerone phosphate + Glyceraldehyde 3-phosphate  (chloroplast)
   Genes: ATSah_0_2G22560

21. D-fructose-1,6-bisphosphate D-glyceraldehyde-3-phosphate-lyase (glycerone-phosphate-forming) (R01068_EXP_3), EC 4.1.2.13
   Fructose 1,6-bisphosphate + 0.154199 prot_G01089 => 4 H+, proton + glycerone phosphate + Glyceraldehyde 3-phosphate  (chloroplast)
   Genes: ATSah_0_4G47090

22. ATP:3-phospho-D-glycerate 1-phosphotransferase (R01512_EXP_2), EC 2.7.2.3
   Adenosine 5-triphosphate + 3-Phosphoglycerate + 0.135823 prot_G00665 => Adenosine 5-diphosphate + 3-Phospho-D-glyceroyl phosphate  (chloroplast)
   Genes: ATSah_0_3G21620

23. D-phosphoglycerate 2,3-phosphomutase (reversible) (R01518_REV_EXP_1), EC 5.4.2.11, 5.4.2.12
   3-Phosphoglycerate + 0.0163716 prot_G00001 => 2-Phosphoglycerate  (chloroplast)
   Genes: ATSah_0_1G30470

24. 2-phospho-D-glycerate hydro-lyase (phosphoenolpyruvate-forming) (R00658), EC 4.2.1.11
   2-Phosphoglycerate + 0.0517983 prot_G00042 => H2O, water + Phosphoenolpyruvate  (chloroplast)
   Genes: ATSah_0_1G66110

25. 2-phospho-D-glycerate hydro-lyase (phosphoenolpyruvate-forming) (reversible) (R00658_REV), EC 4.2.1.11
   H2O, water + Phosphoenolpyruvate + 0.34968 prot_G00042 => 2-Phosphoglycerate  (chloroplast)
   Genes: ATSah_0_1G66110

26. D-phosphoglycerate 2,3-phosphomutase (R01518_EXP_1), EC 5.4.2.11, 5.4.2.12
   2-Phosphoglycerate + 0.00271155 prot_G00001 => 3-Phosphoglycerate  (chloroplast)
   Genes: ATSah_0_1G30470

27. D-phosphoglycerate 2,3-phosphomutase (reversible) (R01518_REV_EXP_2), EC 5.4.2.11, 5.4.2.12
   3-Phosphoglycerate + 0.016358 prot_G00222 => 2-Phosphoglycerate  (chloroplast)
   Genes: ATSah_0_1G69920

28. D-phosphoglycerate 2,3-phosphomutase (R01518_EXP_2), EC 5.4.2.11, 5.4.2.12
   2-Phosphoglycerate + 0.00270929 prot_G00222 => 3-Phosphoglycerate  (chloroplast)
   Genes: ATSah_0_1G69920

Genes: ATSah_0_1G38900, ATSah_0_3G32110, ATSah_0_5G51280, ATSah_0_1G66110, ATSah_0_2G23520, ATSah_0_5G59770, ATSah_0_3G49330, ATSah_0_2G22400, ATSah_0_1G25000, ATSah_0_1G71350, ATSah_0_2G11560, ATSah_0_2G22560, ATSah_0_4G47090, ATSah_0_1G50630, ATSah_0_3G21620, ATSah_0_1G30470, ATSah_0_1G69920